Lactobacillus casei LcA strain Actimel (Tjmoutinho/Lactobacillus): Sphingolipid metabolism
Organism: Lacticaseibacillus casei LcA
4 reactions and 4 genes.
The model file names no subsystems; reactions are grouped by the subsystem or pathway that their identifiers have in BiGG, VMH, KEGG or MetaCyc, so a group may be only a fragment of its pathway.

reaction | equation | compartment | EC | gene rule | PMID
rxn11567_c: beta-D-Galactosyl-1,4-beta-D-glucosylceramide galactohydrolase | H2O + LacCer <=> Galactose + Glucocerebroside | cytosol | 3.2.1.23 | 1312920_._5_._peg_._297 | -
rxn02409_c: beta-D-Galactosyl-1,4-beta-D-glucosylceramide galactohydrolase | H2O + LacCer <=> beta D-Galactose + Glucocerebroside | cytosol | 3.2.1.23 | 1312920_._5_._peg_._297 | -
rxn01844_c: Sphingomyelin cholinephosphohydrolase | H2O + Sphingomyelin <=> H+ + Ceramide + Phosphocholine | cytosol | 3.1.4.12 | 1312920_._5_._peg_._1570 | -
rxn02821_c: Acylneuraminyl hydrolase | Neu5Ac + Cerebroside <=> H2O + GM4 | cytosol | 3.2.1.18 | 1312920_._5_._peg_._525 or 1312920_._5_._peg_._770 | -

Genes: 1312920_._5_._peg_._297, 1312920_._5_._peg_._1570, 1312920_._5_._peg_._525, 1312920_._5_._peg_._770